Pathway: Quorum sensing - Caulobacter sp. FWC26
KEGG pathway cauf02024
Organism: Caulobacter sp. FWC26 (Prokaryotes > Bacteria > Alphaproteobacteria > Caulobacter)
Genes are placed on KEGG's reference pathway by orthology. The organism may not use every step.
Class: Cellular Processes > Cellular community - prokaryotes

Quorum sensing (QS) is a regulatory system that allows bacteria to share information about cell density and adjust gene expression accordingly. All QS bacteria produce and release chemical signal molecules called autoinducers (AIs) that increase in concentration as a function of cell density. The most commonly studied AIs belong to one of the following three categories: acylated homoserine lactones, also referred to as AI-1, used by Gram-negative bacteria; peptide signals, used by Gram-positive bacteria; and AI-2, used by both Gram-negative and Gram-positive bacteria. QS can be divided into at least 4 steps: production of AIs by the bacterial cell; release of AIs, either actively or passively, into the surrounding environment; recognition of AIs by specific receptors; and leading to changes in gene regulation once they exceed a threshold concentration. The processes controlled by QS include virulence, competence, conjugation, antibiotic production, motility, sporulation, and biofilm formation.

Genes:
- CSW63_12100: RNA-binding protein Hfq [K03666]
- trpE (CSW63_12520): anthranilate synthase component I [K01657; EC 4.1.3.27]
- CSW63_12530: aminodeoxychorismate/anthranilate synthase component II [K01658; EC 4.1.3.27]
- CSW63_16420: 3-deoxy-7-phosphoheptulonate synthase class II [K01626; EC 2.5.1.54]
- CSW63_13365: 3-deoxy-7-phosphoheptulonate synthase [K01626; EC 2.5.1.54]
- CSW63_03635: response regulator [K07667]
- CSW63_05715: N-acyl-L-homoserine lactone synthetase [K18096; EC 2.3.1.228, 2.3.1.229, 2.3.1.-]
- trbB (CSW63_11260): P-type conjugative transfer ATPase TrbB [K20527; EC 7.4.2.8]
- trbB (CSW63_00320): P-type conjugative transfer ATPase TrbB [K20527; EC 7.4.2.8]
- trbB (CSW63_00355): P-type conjugative transfer ATPase TrbB [K20527; EC 7.4.2.8]
- trbB (CSW63_04215): P-type conjugative transfer ATPase TrbB [K20527; EC 7.4.2.8]
- trbB (CSW63_13710): P-type conjugative transfer ATPase TrbB [K20527; EC 7.4.2.8]
- trbB (CSW63_14460): P-type conjugative transfer ATPase TrbB [K20527; EC 7.4.2.8]
- CSW63_11255: conjugal transfer protein TrbC [K20528]
- CSW63_14455: conjugal transfer protein TrbC [K20528]
- CSW63_04220: conjugal transfer protein TrbC [K20528]
- CSW63_13705: conjugal transfer protein TrbC [K20528]
- CSW63_00015: conjugal transfer protein TrbC [K20528]
- CSW63_11250: conjugal transfer protein [K20529]
- CSW63_14450: conjugal transfer protein [K20529]
- CSW63_04225: conjugal transfer protein [K20529]
- CSW63_13700: conjugal transfer protein [K20529]
- CSW63_00020: conjugal transfer protein [K20529]
- CSW63_14445: conjugal transfer protein TrbE [K20530; EC 7.4.2.8]
- CSW63_04230: conjugal transfer protein TrbE [K20530; EC 7.4.2.8]
- CSW63_13695: conjugal transfer protein TrbE [K20530; EC 7.4.2.8]
- CSW63_00025: conjugal transfer protein TrbE [K20530; EC 7.4.2.8]
- CSW63_11245: conjugal transfer protein TrbE [K20530; EC 7.4.2.8]
- trbJ (CSW63_14440): P-type conjugative transfer protein TrbJ [K20266]
- trbJ (CSW63_04235): P-type conjugative transfer protein TrbJ [K20266]
- trbJ (CSW63_13690): P-type conjugative transfer protein TrbJ [K20266]
- trbJ (CSW63_11240): P-type conjugative transfer protein TrbJ [K20266]
- trbL (CSW63_14430): P-type conjugative transfer protein TrbL [K07344]
- trbL (CSW63_04240): P-type conjugative transfer protein TrbL [K07344]
- trbL (CSW63_13680): P-type conjugative transfer protein TrbL [K07344]
- trbL (CSW63_00035): P-type conjugative transfer protein TrbL [K07344]
- trbL (CSW63_11230): P-type conjugative transfer protein TrbL [K07344]
- CSW63_14425: conjugal transfer protein TrbF [K20531]
- CSW63_04245: conjugal transfer protein TrbF [K20531]
- CSW63_13675: conjugal transfer protein TrbF [K20531]
- CSW63_00040: conjugal transfer protein TrbF [K20531]
- CSW63_11225: conjugal transfer protein TrbF [K20531]
- trbG (CSW63_14420): P-type conjugative transfer protein TrbG [K20532]
- trbG (CSW63_04250): P-type conjugative transfer protein TrbG [K20532]
- trbG (CSW63_13670): P-type conjugative transfer protein TrbG [K20532]
- trbG (CSW63_00045): P-type conjugative transfer protein TrbG [K20532]
- trbG (CSW63_11220): P-type conjugative transfer protein TrbG [K20532]
- CSW63_14415: TrbI/VirB10 family protein [K20533]
- CSW63_04255: TrbI/VirB10 family protein [K20533]
- CSW63_13665: TrbI/VirB10 family protein [K20533]
- CSW63_00050: conjugal transfer protein TrbI [K20533]
- CSW63_11215: TrbI/VirB10 family protein [K20533]
- CSW63_21640: tandem-95 repeat protein [K20276]
- CSW63_20755: transcriptional repressor [K09823]
- ribD (CSW63_14655): bifunctional diaminohydroxyphosphoribosylaminopyrimidine deaminase/5-amino-6-(5-phosphoribosylamino)uracil reductase RibD [K11752; EC 3.5.4.26, 1.1.1.193]
- CSW63_19125: efflux transporter outer membrane subunit [K18139]
- CSW63_08055: efflux transporter outer membrane subunit [K18139]
- CSW63_11460: efflux transporter outer membrane subunit [K18139]
- yidC (CSW63_19290): membrane protein insertase YidC [K03217]
- secE (CSW63_05510): preprotein translocase subunit SecE [K03073]
- secG (CSW63_11975): preprotein translocase subunit SecG [K03075]
- secY (CSW63_15550): preprotein translocase subunit SecY [K03076]
- yajC (CSW63_10435): preprotein translocase subunit YajC [K03210]
- secA (CSW63_06105): preprotein translocase subunit SecA [K03070; EC 7.4.2.8]
- ftsY (CSW63_22765): signal recognition particle-docking protein FtsY [K03110]
- secB (CSW63_23085): protein-export chaperone SecB [K03071]
- CSW63_22630: signal recognition particle protein [K03106; EC 3.6.5.4]
- CSW63_06295: phospholipase C, phosphocholine-specific [K01114; EC 3.1.4.3]
- CSW63_06500: phospholipase C, phosphocholine-specific [K01114; EC 3.1.4.3]

Compounds on the reference map, across all species:
Oxygen; Orthophosphate; Sulfate; Succinate semialdehyde; 4-Aminobutanoate; L-Noradrenaline; L-Adrenaline; L-Fucose; N-Butyryl-L-homoserine lactone; N-(3-Oxooctanoyl)homoserine lactone; N-Heptanoylhomoserine lactone; N-(3-Hydroxy-7-cis-tetradecenoyl)homoserine lactone; 2-Heptyl-3-hydroxy-quinolone; AI-2; 3',5'-Cyclic diGMP; CAI-1; N-Acyl-L-homoserine lactone; cis-11-Methyl-2-dodecenoic acid; 2-Heptyl-4(1H)-quinolone; N-(4-Coumaroyl)-L-homoserine lactone; (4S)-4-Hydroxy-5-phosphooxypentane-2,3-dione; N-(3-Hydroxybutanoyl)-L-homoserine lactone; N-Hexanoyl-L-homoserine lactone; N-(3-Oxohexanoyl)-L-homoserine lactone; N-Octanoyl-L-homoserine lactone; N-3-Hydroxyoctanoyl-L-homoserine lactone; N-3-Oxo-dodecanoyl-L-homoserine lactone; cis-2-Dodecenoic acid; AIP-1; CSP; CSP; Blp; SHP2; SHP3; cCF10; iCF10; cAD1; iAD1; ComX pheromone; PhrA pentapeptide; PhrC pentapeptide; PhrE pentapeptide; PhrF pentapeptide; PhrG pentapeptide; PhrH pentapeptide; PhrK pentapeptide; NprX peptide; PapR peptide; AIP-2; AIP-3; AIP-4; AgrD peptide; AgrD1 peptide; GBAP; R-THMF

Related pathways:
- Flagellar assembly
